84112.437 (emmamglass/ProbioticsAndWomensHealth): Phosphonate and phosphinate metabolism
Organism: Eggerthella lenta
3 reactions and 4 genes.
The model file names no subsystems; reactions are grouped by the subsystem or pathway that their identifiers have in BiGG, VMH, KEGG or MetaCyc, so a group may be only a fragment of its pathway.
Gene identifiers with a prefix, such as sxi:SXIM_43020, appear to be sequence matches in KEGG and can belong to other species.

1. acetyl-CoA:demethylphosphinothricin N-acetyltransferase (rxn14043_c), EC 2.3.1.-, 2.3.1.183
   Demethylphosphinothricin + Acetyl-CoA <-> N-Adpt + CoA + H+  (cytosol)
   Genes: sxi:SXIM_43020

2. (2-Aminoethyl)phosphonate:pyruvate aminotransferase (rxn02900_c), EC 2.6.1.37
   Ciliatine + Pyruvate <-> L-Alanine + Phosphonoacetaldehyde  (cytosol)
   Genes: ele:Elen_2312 or tab:CIG75_15890

3. 2-Phosphonoacetaldehyde phosphonohydrolase (rxn00537_c), EC 3.11.1.1
   Phosphonoacetaldehyde + H2O -> Phosphate + H+ + Acetaldehyde  (cytosol)
   Genes: ele:Elen_2313